pcSecKmarx (edkerk/pcSecYeastSpecies): Reactions with no subsystem (part 36 of 112)
Organism: an organism or community that the file does not name
17112 reactions and 738 genes.

- KLMA_70001_M9_misf -> KLMA_70001_M9_misf_G1 in the endoplasmic reticulum. KLMA 70001 M9 ERAD2B, no gene assigned.
- KLMA_70001_M9_misf_G3 -> KLMA_70001_M9_misf_G4 in the endoplasmic reticulum. KLMA 70001 M9 GPImisfoldII, no gene assigned.
- KLMA_70001_M9_misf_G4 -> KLMA_70001_M9_misf_G5 in the endoplasmic reticulum. KLMA_70001_M9_Survaliancecplx formation of misfoled protein_Yos9p_Hrd3p_Hrd1p_Usa1p_Der1p, no gene assigned.
- KLMA 70001 misfolding -> KLMA 70001 subunit in the cytoplasm. KLMA_70001_degradation_misfolding_c, no gene assigned.
- 709 ATP + 709 H2O + KLMA 70001 subunit -> 709 H+ + 709 ADP + 709 phosphate + 48 L-glycine + 45 L-serine + 21 L-glutamate + 16 L-glutamine + 12 L-aspartate + 54 L-alanine + 18 L-asparagine + 13 L-arginine + 24 L-threonine + 10 L-cysteine + 4 L-tryptophan + 21 L-methionine + 56 L-leucine + 54 L-valine + 42 L-isoleucine + 27 L-lysine + 15 L-proline + 7 L-histidine + 39 L-phenylalanine + 21 L-tyrosine in the cytoplasm. r_KLMA_70001_subunit_degradation, no gene assigned.
- KLMA_70001_M9_misf -> KLMA_70001_M9_misf2 in the endoplasmic reticulum. KLMA 70001 M9 cycle accumulation, no gene assigned.
- 3 GDP-alpha-D-mannose[Golgi] + KLMA 70001 M8[Golgi] -> 3 GDP[Golgi] + KLMA 70001 M8 GNG G1[Golgi] in the Golgi. KLMA 70001 M8 GLNG Golgi N linked glycosylation I sec Och1p complex, no gene assigned.
- 3 GDP-alpha-D-mannose[Golgi] + KLMA 70001 M8 GNG G1[Golgi] -> 3 GDP[Golgi] + KLMA 70001 M8 GNG G2[Golgi] in the Golgi. KLMA 70001 M8 GLNG Golgi N linked glycosylation II sec MPOLI complex, no gene assigned.
- 23.4 GDP-alpha-D-mannose[Golgi] + KLMA 70001 M8 GNG G2[Golgi] -> 23.4 GDP[Golgi] + KLMA 70001 M8 GNG G3[Golgi] in the Golgi. KLMA 70001 M8 GLNG Golgi N linked glycosylation III sec MPoLII complex, no gene assigned.
- 3 GDP-alpha-D-mannose[Golgi] + KLMA 70001 M8 GNG G3[Golgi] -> 3 GDP[Golgi] + KLMA 70001 M8 GNG G4[Golgi] in the Golgi. KLMA 70001 M8 GLNG Golgi N linked glycosylation II sec Mnn1p Mnn2p Mnn5p complex, no gene assigned.
- KLMA 70001 M8 GNG G4[Golgi] -> KLMA 70001 M8 GNG G4 mature[Golgi] in the Golgi. KLMA_70001_M8_GNG_G4 Mature, no gene assigned.
- KLMA_70003_OG_M1_M9_misf -> KLMA_70003_OG_M1_M9_misf_G1 in the endoplasmic reticulum. KLMA 70003 OG M1 M9 ERAD2B, no gene assigned.
- KLMA_70003_OG_M1_M9_misf_G3 -> KLMA_70003_OG_M1_M9_misf_G4 in the endoplasmic reticulum. KLMA 70003 OG M1 M9 GPImisfoldII, no gene assigned.
- KLMA_70003_OG_M1_M9_misf_G4 -> KLMA_70003_OG_M1_M9_misf_G5 in the endoplasmic reticulum. KLMA_70003_OG_M1_M9_Survaliancecplx formation of misfoled protein_Yos9p_Hrd3p_Hrd1p_Usa1p_Der1p, no gene assigned.
- KLMA 70003 misfolding -> KLMA 70003 subunit in the cytoplasm. KLMA_70003_degradation_misfolding_c, no gene assigned.
- 650 ATP + 650 H2O + KLMA 70003 subunit -> 650 H+ + 650 ADP + 650 phosphate + 35 L-glycine + 48 L-serine + 23 L-glutamate + 17 L-glutamine + 11 L-aspartate + 34 L-alanine + 19 L-asparagine + 15 L-arginine + 33 L-threonine + 5 L-cysteine + 3 L-tryptophan + 13 L-methionine + 53 L-leucine + 35 L-valine + 48 L-isoleucine + 25 L-lysine + 20 L-proline + 7 L-histidine + 39 L-phenylalanine + 18 L-tyrosine in the cytoplasm. r_KLMA_70003_subunit_degradation, no gene assigned.
- KLMA_70003_OG_M1_M9_misf -> KLMA_70003_OG_M1_M9_misf2 in the endoplasmic reticulum. KLMA 70003 OG M1 M9 cycle accumulation, no gene assigned.
- 2 GDP-alpha-D-mannose[Golgi] + KLMA 70003 OG M1 M8[Golgi] -> 2 GDP[Golgi] + KLMA 70003 OG M1 M8 GNG G1[Golgi] in the Golgi. KLMA 70003 OG M1 M8 GLNG Golgi N linked glycosylation I sec Och1p complex, no gene assigned.
- 2 GDP-alpha-D-mannose[Golgi] + KLMA 70003 OG M1 M8 GNG G1[Golgi] -> 2 GDP[Golgi] + KLMA 70003 OG M1 M8 GNG G2[Golgi] in the Golgi. KLMA 70003 OG M1 M8 GLNG Golgi N linked glycosylation II sec MPOLI complex, no gene assigned.
- 15.6 GDP-alpha-D-mannose[Golgi] + KLMA 70003 OG M1 M8 GNG G2[Golgi] -> 15.6 GDP[Golgi] + KLMA 70003 OG M1 M8 GNG G3[Golgi] in the Golgi. KLMA 70003 OG M1 M8 GLNG Golgi N linked glycosylation III sec MPoLII complex, no gene assigned.
- 2 GDP-alpha-D-mannose[Golgi] + KLMA 70003 OG M1 M8 GNG G3[Golgi] -> 2 GDP[Golgi] + KLMA 70003 OG M1 M8 GNG G4[Golgi] in the Golgi. KLMA 70003 OG M1 M8 GLNG Golgi N linked glycosylation II sec Mnn1p Mnn2p Mnn5p complex, no gene assigned.
- 3 GDP-alpha-D-mannose[Golgi] + KLMA 70003 OG M1 M8 GNG G4[Golgi] -> 3 GDP[Golgi] + KLMA 70003 OG M1 M8 GNG G4 GOG G1[Golgi] in the Golgi. KLMA 70003 OG M1 M8 GNG G4 GLOG Golgi O linked manosylation I sec Kre2p ktr1p ktr3p complex, no gene assigned.
- 2 GDP-alpha-D-mannose[Golgi] + KLMA 70003 OG M1 M8 GNG G4 GOG G1[Golgi] -> 2 GDP[Golgi] + KLMA 70003 OG M1 M8 GNG G4 GOG G2[Golgi] in the Golgi. KLMA 70003 OG M1 M8 GNG G4 GLOG Golgi O linked manosylation II sec Mnn1p complex, no gene assigned.
- KLMA 70003 OG M1 M8 GNG G4 GOG G2[Golgi] -> KLMA 70003 OG M1 M8 GNG G4 GOG G2 mature[Golgi] in the Golgi. KLMA_70003_OG_M1_M8_GNG_G4_GOG_G2 Mature, no gene assigned.
- KLMA_70007_misf -> KLMA_70007_misf_G1 in the endoplasmic reticulum. KLMA_70007_ERAD2B, no gene assigned.
- KLMA_70007_misf_G1 -> KLMA_70007_misf_G2 in the endoplasmic reticulum. KLMA_70007_ER no real function3, no gene assigned.
- KLMA_70007_misf_G2 -> KLMA_70007_misf_G3 in the endoplasmic reticulum. KLMA_70007_ER no real function4, no gene assigned.
- KLMA_70007_misf_G3 -> KLMA_70007_misf_G4 in the endoplasmic reticulum. KLMA 70007 GPImisfoldII, no gene assigned.
- KLMA_70007_misf_G4 -> KLMA_70007_misf_G5 in the endoplasmic reticulum. KLMA_70007_Survaliancecplx formation of misfoled protein_Yos9p_Hrd3p_Hrd1p_Usa1p_Der1p, no gene assigned.
- KLMA 70007 misf G6 -> KLMA 70007 misfolding in the cytoplasm. KLMA 70007 ERAD sec Dsk2p Rad23p Uba1p complex, no gene assigned.
- KLMA 70007 misfolding -> KLMA 70007 subunit in the cytoplasm. KLMA_70007_degradation_misfolding_c, no gene assigned.
- 674 ATP + 674 H2O + KLMA 70007 subunit -> 674 H+ + 674 ADP + 674 phosphate + 51 L-glycine + 47 L-serine + 18 L-glutamate + 7 L-glutamine + 14 L-aspartate + 45 L-alanine + 26 L-asparagine + 18 L-arginine + 30 L-threonine + 14 L-cysteine + 15 L-tryptophan + 19 L-methionine + 48 L-leucine + 38 L-valine + 36 L-isoleucine + 14 L-lysine + 16 L-proline + 7 L-histidine + 34 L-phenylalanine + 23 L-tyrosine in the cytoplasm. r_KLMA_70007_subunit_degradation, no gene assigned.
- KLMA_70007_misf -> KLMA_70007_misf2 in the endoplasmic reticulum. KLMA_70007_cycle_accumulation, no gene assigned.
- KLMA_70007[Golgi] -> KLMA 70007 mature[Golgi] in the Golgi. KLMA_70007 Mature, no gene assigned.
- KLMA_70045_OG_M1_M9_misf -> KLMA_70045_OG_M1_M9_misf_G1 in the endoplasmic reticulum. KLMA 70045 OG M1 M9 ERAD2B, no gene assigned.
- KLMA_70045_OG_M1_M9_misf_G3 -> KLMA_70045_OG_M1_M9_misf_G4 in the endoplasmic reticulum. KLMA 70045 OG M1 M9 GPImisfoldII, no gene assigned.
- KLMA_70045_OG_M1_M9_misf_G4 -> KLMA_70045_OG_M1_M9_misf_G5 in the endoplasmic reticulum. KLMA 70045 OG M1 M9 sec Cue1p Ubc6p Ubc7p Hrd1p Hrd3p Der1p complex, no gene assigned.
- KLMA_70045_OG_M1_M9_misf_G4 -> KLMA_70045_OG_M1_M9_misf_G5 in the endoplasmic reticulum. KLMA 70045 OG M1 M9 ERADM2 sec Cue1p Ubc6p Ubc7p Doa10p complex, no gene assigned.
- KLMA 70045 misfolding -> KLMA 70045 subunit in the cytoplasm. KLMA_70045_degradation_misfolding_c, no gene assigned.
- 757 ATP + 757 H2O + KLMA 70045 subunit -> 757 H+ + 757 ADP + 757 phosphate + 44 L-glycine + 25 L-serine + 38 L-glutamate + 20 L-glutamine + 39 L-aspartate + 23 L-alanine + 35 L-asparagine + 12 L-arginine + 42 L-threonine + 3 L-cysteine + 7 L-tryptophan + 17 L-methionine + 52 L-leucine + 45 L-valine + 34 L-isoleucine + 28 L-lysine + 34 L-proline + 25 L-histidine + 33 L-phenylalanine + 28 L-tyrosine in the cytoplasm. r_KLMA_70045_subunit_degradation, no gene assigned.
- KLMA_70045_OG_M1_M9_misf -> KLMA_70045_OG_M1_M9_misf2 in the endoplasmic reticulum. KLMA 70045 OG M1 M9 cycle accumulation, no gene assigned.
- 8 GDP-alpha-D-mannose[Golgi] + KLMA 70045 OG M1 M8[Golgi] -> 8 GDP[Golgi] + KLMA 70045 OG M1 M8 GNG G1[Golgi] in the Golgi. KLMA 70045 OG M1 M8 GLNG Golgi N linked glycosylation I sec Och1p complex, no gene assigned.
- 8 GDP-alpha-D-mannose[Golgi] + KLMA 70045 OG M1 M8 GNG G1[Golgi] -> 8 GDP[Golgi] + KLMA 70045 OG M1 M8 GNG G2[Golgi] in the Golgi. KLMA 70045 OG M1 M8 GLNG Golgi N linked glycosylation II sec MPOLI complex, no gene assigned.
- 62.4 GDP-alpha-D-mannose[Golgi] + KLMA 70045 OG M1 M8 GNG G2[Golgi] -> 62.4 GDP[Golgi] + KLMA 70045 OG M1 M8 GNG G3[Golgi] in the Golgi. KLMA 70045 OG M1 M8 GLNG Golgi N linked glycosylation III sec MPoLII complex, no gene assigned.
- 8 GDP-alpha-D-mannose[Golgi] + KLMA 70045 OG M1 M8 GNG G3[Golgi] -> 8 GDP[Golgi] + KLMA 70045 OG M1 M8 GNG G4[Golgi] in the Golgi. KLMA 70045 OG M1 M8 GLNG Golgi N linked glycosylation II sec Mnn1p Mnn2p Mnn5p complex, no gene assigned.
- 3 GDP-alpha-D-mannose[Golgi] + KLMA 70045 OG M1 M8 GNG G4[Golgi] -> 3 GDP[Golgi] + KLMA 70045 OG M1 M8 GNG G4 GOG G1[Golgi] in the Golgi. KLMA 70045 OG M1 M8 GNG G4 GLOG Golgi O linked manosylation I sec Kre2p ktr1p ktr3p complex, no gene assigned.
- 2 GDP-alpha-D-mannose[Golgi] + KLMA 70045 OG M1 M8 GNG G4 GOG G1[Golgi] -> 2 GDP[Golgi] + KLMA 70045 OG M1 M8 GNG G4 GOG G2[Golgi] in the Golgi. KLMA 70045 OG M1 M8 GNG G4 GLOG Golgi O linked manosylation II sec Mnn1p complex, no gene assigned.
- KLMA 70045 OG M1 M8 GNG G4 GOG G2[Golgi] -> KLMA 70045 OG M1 M8 GNG G4 GOG G2 mature[Golgi] in the Golgi. KLMA_70045_OG_M1_M8_GNG_G4_GOG_G2 Mature, no gene assigned.
- KLMA_70045_mature -> KLMA_70045_folding in the endoplasmic reticulum. KLMA_70045_OG_M1_M8_GNG_G4_GOG_G2_mature_GLER3_final demand, no gene assigned.
- KLMA_70050_M9_misf -> KLMA_70050_M9_misf_G1 in the endoplasmic reticulum. KLMA 70050 M9 ERAD2B, no gene assigned.
- KLMA_70050_M9_misf_G3 -> KLMA_70050_M9_misf_G4 in the endoplasmic reticulum. KLMA 70050 M9 GPImisfoldII, no gene assigned.
- KLMA_70050_M9_misf_G4 -> KLMA_70050_M9_misf_G5 in the endoplasmic reticulum. KLMA_70050_M9_Survaliancecplx formation of misfoled protein_Yos9p_Hrd3p_Hrd1p_Usa1p_Der1p, no gene assigned.
- KLMA 70050 misfolding -> KLMA 70050 subunit in the cytoplasm. KLMA_70050_degradation_misfolding_c, no gene assigned.
- 621 ATP + 621 H2O + KLMA 70050 subunit -> 621 H+ + 621 ADP + 621 phosphate + 34 L-glycine + 47 L-serine + 27 L-glutamate + 11 L-glutamine + 13 L-aspartate + 23 L-alanine + 16 L-asparagine + 12 L-arginine + 26 L-threonine + 8 L-cysteine + 10 L-tryptophan + 21 L-methionine + 59 L-leucine + 32 L-valine + 52 L-isoleucine + 22 L-lysine + 14 L-proline + 7 L-histidine + 32 L-phenylalanine + 13 L-tyrosine in the cytoplasm. r_KLMA_70050_subunit_degradation, no gene assigned.
- KLMA_70050_M9_misf -> KLMA_70050_M9_misf2 in the endoplasmic reticulum. KLMA 70050 M9 cycle accumulation, no gene assigned.
- GDP-alpha-D-mannose[Golgi] + KLMA 70050 M8[Golgi] -> GDP[Golgi] + KLMA 70050 M8 GNG G1[Golgi] in the Golgi. KLMA 70050 M8 GLNG Golgi N linked glycosylation I sec Och1p complex, no gene assigned.
- GDP-alpha-D-mannose[Golgi] + KLMA 70050 M8 GNG G1[Golgi] -> GDP[Golgi] + KLMA 70050 M8 GNG G2[Golgi] in the Golgi. KLMA 70050 M8 GLNG Golgi N linked glycosylation II sec MPOLI complex, no gene assigned.
- 7.8 GDP-alpha-D-mannose[Golgi] + KLMA 70050 M8 GNG G2[Golgi] -> 7.8 GDP[Golgi] + KLMA 70050 M8 GNG G3[Golgi] in the Golgi. KLMA 70050 M8 GLNG Golgi N linked glycosylation III sec MPoLII complex, no gene assigned.
- GDP-alpha-D-mannose[Golgi] + KLMA 70050 M8 GNG G3[Golgi] -> GDP[Golgi] + KLMA 70050 M8 GNG G4[Golgi] in the Golgi. KLMA 70050 M8 GLNG Golgi N linked glycosylation II sec Mnn1p Mnn2p Mnn5p complex, no gene assigned.
- KLMA 70050 M8 GNG G4[Golgi] -> KLMA 70050 M8 GNG G4 mature[Golgi] in the Golgi. KLMA_70050_M8_GNG_G4 Mature, no gene assigned.
- KLMA 70077 peptide -> KLMA 70077 folding in the mitochondrion. KLMA_70077 folding into m, no gene assigned.
- KLMA 70077 folding -> KLMA 70077 misfolding in the mitochondrion. KLMA_70077 Misfolding, no gene assigned.
- KLMA 70077 misfolding -> KLMA 70077 subunit in the mitochondrion. KLMA_70077 Misfolding, no gene assigned.
- KLMA_70083_misf -> KLMA_70083_misf_G1 in the endoplasmic reticulum. KLMA_70083_ERAD2B, no gene assigned.
- KLMA_70083_misf_G1 -> KLMA_70083_misf_G2 in the endoplasmic reticulum. KLMA_70083_ER no real function3, no gene assigned.
- KLMA_70083_misf_G2 -> KLMA_70083_misf_G3 in the endoplasmic reticulum. KLMA_70083_ER no real function4, no gene assigned.
- KLMA_70083_misf_G3 -> KLMA_70083_misf_G4 in the endoplasmic reticulum. KLMA 70083 GPImisfoldII, no gene assigned.
- KLMA_70083_misf_G4 -> KLMA_70083_misf_G5 in the endoplasmic reticulum. KLMA_70083_Survaliancecplx formation of misfoled protein_Yos9p_Hrd3p_Hrd1p_Usa1p_Der1p, no gene assigned.
- KLMA 70083 misf G6 -> KLMA 70083 misfolding in the cytoplasm. KLMA 70083 ERAD sec Dsk2p Rad23p Uba1p complex, no gene assigned.
- KLMA 70083 misfolding -> KLMA 70083 subunit in the cytoplasm. KLMA_70083_degradation_misfolding_c, no gene assigned.
- 824 ATP + 824 H2O + KLMA 70083 subunit -> 824 H+ + 824 ADP + 824 phosphate + 36 L-glycine + 56 L-serine + 29 L-glutamate + 16 L-glutamine + 23 L-aspartate + 45 L-alanine + 29 L-asparagine + 24 L-arginine + 44 L-threonine + 7 L-cysteine + 18 L-tryptophan + 16 L-methionine + 60 L-leucine + 56 L-valine + 40 L-isoleucine + 28 L-lysine + 23 L-proline + 14 L-histidine + 44 L-phenylalanine + 27 L-tyrosine in the cytoplasm. r_KLMA_70083_subunit_degradation, no gene assigned.
- KLMA_70083_misf -> KLMA_70083_misf2 in the endoplasmic reticulum. KLMA_70083_cycle_accumulation, no gene assigned.
- KLMA_70083[Golgi] -> KLMA 70083 mature[Golgi] in the Golgi. KLMA_70083 Mature, no gene assigned.
- KLMA_70086_M9_misf -> KLMA_70086_M9_misf_G1 in the endoplasmic reticulum. KLMA 70086 M9 ERAD2B, no gene assigned.
- KLMA_70086_M9_misf_G3 -> KLMA_70086_M9_misf_G4 in the endoplasmic reticulum. KLMA 70086 M9 GPImisfoldII, no gene assigned.
- KLMA_70086_M9_misf_G4 -> KLMA_70086_M9_misf_G5 in the endoplasmic reticulum. KLMA_70086_M9_Survaliancecplx formation of misfoled protein_Yos9p_Hrd3p_Hrd1p_Usa1p_Der1p, no gene assigned.
- KLMA 70086 misfolding -> KLMA 70086 subunit in the cytoplasm. KLMA_70086_degradation_misfolding_c, no gene assigned.
- 724 ATP + 724 H2O + KLMA 70086 subunit -> 724 H+ + 724 ADP + 724 phosphate + 40 L-glycine + 28 L-serine + 52 L-glutamate + 16 L-glutamine + 27 L-aspartate + 35 L-alanine + 28 L-asparagine + 26 L-arginine + 36 L-threonine + 9 L-cysteine + 5 L-tryptophan + 13 L-methionine + 57 L-leucine + 44 L-valine + 34 L-isoleucine + 32 L-lysine + 24 L-proline + 20 L-histidine + 18 L-phenylalanine + 14 L-tyrosine in the cytoplasm. r_KLMA_70086_subunit_degradation, no gene assigned.
- KLMA_70086_M9_misf -> KLMA_70086_M9_misf2 in the endoplasmic reticulum. KLMA 70086 M9 cycle accumulation, no gene assigned.
- 5 GDP-alpha-D-mannose[Golgi] + KLMA 70086 M8[Golgi] -> 5 GDP[Golgi] + KLMA 70086 M8 GNG G1[Golgi] in the Golgi. KLMA 70086 M8 GLNG Golgi N linked glycosylation I sec Och1p complex, no gene assigned.
- 5 GDP-alpha-D-mannose[Golgi] + KLMA 70086 M8 GNG G1[Golgi] -> 5 GDP[Golgi] + KLMA 70086 M8 GNG G2[Golgi] in the Golgi. KLMA 70086 M8 GLNG Golgi N linked glycosylation II sec MPOLI complex, no gene assigned.
- 39 GDP-alpha-D-mannose[Golgi] + KLMA 70086 M8 GNG G2[Golgi] -> 39 GDP[Golgi] + KLMA 70086 M8 GNG G3[Golgi] in the Golgi. KLMA 70086 M8 GLNG Golgi N linked glycosylation III sec MPoLII complex, no gene assigned.
- 5 GDP-alpha-D-mannose[Golgi] + KLMA 70086 M8 GNG G3[Golgi] -> 5 GDP[Golgi] + KLMA 70086 M8 GNG G4[Golgi] in the Golgi. KLMA 70086 M8 GLNG Golgi N linked glycosylation II sec Mnn1p Mnn2p Mnn5p complex, no gene assigned.
- KLMA 70086 M8 GNG G4[Golgi] -> KLMA 70086 M8 GNG G4 mature[Golgi] in the Golgi. KLMA_70086_M8_GNG_G4 Mature, no gene assigned.
- KLMA_70104_M9_misf -> KLMA_70104_M9_misf_G1 in the endoplasmic reticulum. KLMA 70104 M9 ERAD2B, no gene assigned.
- KLMA_70104_M9_misf_G3 -> KLMA_70104_M9_misf_G4 in the endoplasmic reticulum. KLMA 70104 M9 GPImisfoldII, no gene assigned.
- KLMA_70104_M9_misf_G4 -> KLMA_70104_M9_misf_G5 in the endoplasmic reticulum. KLMA_70104_M9_Survaliancecplx formation of misfoled protein_Yos9p_Hrd3p_Hrd1p_Usa1p_Der1p, no gene assigned.
- KLMA 70104 misfolding -> KLMA 70104 subunit in the cytoplasm. KLMA_70104_degradation_misfolding_c, no gene assigned.
- 900 ATP + 900 H2O + KLMA 70104 subunit -> 900 H+ + 900 ADP + 900 phosphate + 44 L-glycine + 44 L-serine + 23 L-glutamate + 14 L-glutamine + 32 L-aspartate + 49 L-alanine + 28 L-asparagine + 29 L-arginine + 40 L-threonine + 18 L-cysteine + 13 L-tryptophan + 20 L-methionine + 45 L-leucine + 65 L-valine + 50 L-isoleucine + 39 L-lysine + 24 L-proline + 26 L-histidine + 50 L-phenylalanine + 41 L-tyrosine in the cytoplasm. r_KLMA_70104_subunit_degradation, no gene assigned.
- KLMA_70104_M9_misf -> KLMA_70104_M9_misf2 in the endoplasmic reticulum. KLMA 70104 M9 cycle accumulation, no gene assigned.
- 6 GDP-alpha-D-mannose[Golgi] + KLMA 70104 M8[Golgi] -> 6 GDP[Golgi] + KLMA 70104 M8 GNG G1[Golgi] in the Golgi. KLMA 70104 M8 GLNG Golgi N linked glycosylation I sec Och1p complex, no gene assigned.
- 6 GDP-alpha-D-mannose[Golgi] + KLMA 70104 M8 GNG G1[Golgi] -> 6 GDP[Golgi] + KLMA 70104 M8 GNG G2[Golgi] in the Golgi. KLMA 70104 M8 GLNG Golgi N linked glycosylation II sec MPOLI complex, no gene assigned.
- 46.8 GDP-alpha-D-mannose[Golgi] + KLMA 70104 M8 GNG G2[Golgi] -> 46.8 GDP[Golgi] + KLMA 70104 M8 GNG G3[Golgi] in the Golgi. KLMA 70104 M8 GLNG Golgi N linked glycosylation III sec MPoLII complex, no gene assigned.
- 6 GDP-alpha-D-mannose[Golgi] + KLMA 70104 M8 GNG G3[Golgi] -> 6 GDP[Golgi] + KLMA 70104 M8 GNG G4[Golgi] in the Golgi. KLMA 70104 M8 GLNG Golgi N linked glycosylation II sec Mnn1p Mnn2p Mnn5p complex, no gene assigned.
- KLMA 70104 M8 GNG G4[Golgi] -> KLMA 70104 M8 GNG G4 mature[Golgi] in the Golgi. KLMA_70104_M8_GNG_G4 Mature, no gene assigned.
- KLMA_70145_misf -> KLMA_70145_misf_G1 in the endoplasmic reticulum. KLMA_70145_ERAD2B, no gene assigned.
- KLMA_70145_misf_G1 -> KLMA_70145_misf_G2 in the endoplasmic reticulum. KLMA_70145_ER no real function3, no gene assigned.
- KLMA_70145_misf_G2 -> KLMA_70145_misf_G3 in the endoplasmic reticulum. KLMA_70145_ER no real function4, no gene assigned.
- KLMA_70145_misf_G3 -> KLMA_70145_misf_G4 in the endoplasmic reticulum. KLMA 70145 GPImisfoldII, no gene assigned.
- KLMA_70145_misf_G4 -> KLMA_70145_misf_G5 in the endoplasmic reticulum. KLMA_70145_Survaliancecplx formation of misfoled protein_Yos9p_Hrd3p_Hrd1p_Usa1p_Der1p, no gene assigned.
- KLMA 70145 misf G6 -> KLMA 70145 misfolding in the cytoplasm. KLMA 70145 ERAD sec Dsk2p Rad23p Uba1p complex, no gene assigned.
- KLMA 70145 misfolding -> KLMA 70145 subunit in the cytoplasm. KLMA_70145_degradation_misfolding_c, no gene assigned.
- 876 ATP + 876 H2O + KLMA 70145 subunit -> 876 H+ + 876 ADP + 876 phosphate + 46 L-glycine + 42 L-serine + 35 L-glutamate + 19 L-glutamine + 32 L-aspartate + 57 L-alanine + 27 L-asparagine + 41 L-arginine + 29 L-threonine + 15 L-cysteine + 15 L-tryptophan + 23 L-methionine + 65 L-leucine + 42 L-valine + 40 L-isoleucine + 29 L-lysine + 28 L-proline + 13 L-histidine + 56 L-phenylalanine + 21 L-tyrosine in the cytoplasm. r_KLMA_70145_subunit_degradation, no gene assigned.
- KLMA_70145_misf -> KLMA_70145_misf2 in the endoplasmic reticulum. KLMA_70145_cycle_accumulation, no gene assigned.
- KLMA_70145[Golgi] -> KLMA 70145 mature[Golgi] in the Golgi. KLMA_70145 Mature, no gene assigned.
- KLMA_70152_OG_M1_M9_misf -> KLMA_70152_OG_M1_M9_misf_G1 in the endoplasmic reticulum. KLMA 70152 OG M1 M9 ERAD2B, no gene assigned.
- KLMA_70152_OG_M1_M9_misf_G3 -> KLMA_70152_OG_M1_M9_misf_G4 in the endoplasmic reticulum. KLMA 70152 OG M1 M9 GPImisfoldII, no gene assigned.
- KLMA_70152_OG_M1_M9_misf_G4 -> KLMA_70152_OG_M1_M9_misf_G5 in the endoplasmic reticulum. KLMA_70152_OG_M1_M9_Survaliancecplx formation of misfoled protein_Yos9p_Hrd3p_Hrd1p_Usa1p_Der1p, no gene assigned.
- KLMA 70152 misfolding -> KLMA 70152 subunit in the cytoplasm. KLMA_70152_degradation_misfolding_c, no gene assigned.
- 578 ATP + 578 H2O + KLMA 70152 subunit -> 578 H+ + 578 ADP + 578 phosphate + 27 L-glycine + 51 L-serine + 14 L-glutamate + 14 L-glutamine + 12 L-aspartate + 30 L-alanine + 14 L-asparagine + 10 L-arginine + 25 L-threonine + 12 L-cysteine + 3 L-tryptophan + 10 L-methionine + 57 L-leucine + 36 L-valine + 41 L-isoleucine + 14 L-lysine + 19 L-proline + 15 L-histidine + 27 L-phenylalanine + 15 L-tyrosine in the cytoplasm. r_KLMA_70152_subunit_degradation, no gene assigned.
- KLMA_70152_OG_M1_M9_misf -> KLMA_70152_OG_M1_M9_misf2 in the endoplasmic reticulum. KLMA 70152 OG M1 M9 cycle accumulation, no gene assigned.
- GDP-alpha-D-mannose[Golgi] + KLMA 70152 OG M1 M8[Golgi] -> GDP[Golgi] + KLMA 70152 OG M1 M8 GNG G1[Golgi] in the Golgi. KLMA 70152 OG M1 M8 GLNG Golgi N linked glycosylation I sec Och1p complex, no gene assigned.
- GDP-alpha-D-mannose[Golgi] + KLMA 70152 OG M1 M8 GNG G1[Golgi] -> GDP[Golgi] + KLMA 70152 OG M1 M8 GNG G2[Golgi] in the Golgi. KLMA 70152 OG M1 M8 GLNG Golgi N linked glycosylation II sec MPOLI complex, no gene assigned.
- 7.8 GDP-alpha-D-mannose[Golgi] + KLMA 70152 OG M1 M8 GNG G2[Golgi] -> 7.8 GDP[Golgi] + KLMA 70152 OG M1 M8 GNG G3[Golgi] in the Golgi. KLMA 70152 OG M1 M8 GLNG Golgi N linked glycosylation III sec MPoLII complex, no gene assigned.
- GDP-alpha-D-mannose[Golgi] + KLMA 70152 OG M1 M8 GNG G3[Golgi] -> GDP[Golgi] + KLMA 70152 OG M1 M8 GNG G4[Golgi] in the Golgi. KLMA 70152 OG M1 M8 GLNG Golgi N linked glycosylation II sec Mnn1p Mnn2p Mnn5p complex, no gene assigned.
- 3 GDP-alpha-D-mannose[Golgi] + KLMA 70152 OG M1 M8 GNG G4[Golgi] -> 3 GDP[Golgi] + KLMA 70152 OG M1 M8 GNG G4 GOG G1[Golgi] in the Golgi. KLMA 70152 OG M1 M8 GNG G4 GLOG Golgi O linked manosylation I sec Kre2p ktr1p ktr3p complex, no gene assigned.
- 2 GDP-alpha-D-mannose[Golgi] + KLMA 70152 OG M1 M8 GNG G4 GOG G1[Golgi] -> 2 GDP[Golgi] + KLMA 70152 OG M1 M8 GNG G4 GOG G2[Golgi] in the Golgi. KLMA 70152 OG M1 M8 GNG G4 GLOG Golgi O linked manosylation II sec Mnn1p complex, no gene assigned.
- KLMA 70152 OG M1 M8 GNG G4 GOG G2[Golgi] -> KLMA 70152 OG M1 M8 GNG G4 GOG G2 mature[Golgi] in the Golgi. KLMA_70152_OG_M1_M8_GNG_G4_GOG_G2 Mature, no gene assigned.
- KLMA 70175 peptide -> KLMA 70175 folding in the mitochondrion. KLMA_70175 folding into m, no gene assigned.
- KLMA 70175 folding -> KLMA 70175 misfolding in the mitochondrion. KLMA_70175 Misfolding, no gene assigned.
- KLMA 70175 misfolding -> KLMA 70175 subunit in the mitochondrion. KLMA_70175 Misfolding, no gene assigned.
- KLMA 70184 peptide -> KLMA 70184 folding in the mitochondrion. KLMA_70184 folding into m, no gene assigned.
- KLMA 70184 folding -> KLMA 70184 misfolding in the mitochondrion. KLMA_70184 Misfolding, no gene assigned.
- KLMA 70184 misfolding -> KLMA 70184 subunit in the mitochondrion. KLMA_70184 Misfolding, no gene assigned.
- KLMA_70185_M9_misf -> KLMA_70185_M9_misf_G1 in the endoplasmic reticulum. KLMA 70185 M9 ERAD2B, no gene assigned.
- KLMA_70185_M9_misf_G3 -> KLMA_70185_M9_misf_G4 in the endoplasmic reticulum. KLMA 70185 M9 GPImisfoldII, no gene assigned.
- KLMA_70185_M9_misf_G4 -> KLMA_70185_M9_misf_G5 in the endoplasmic reticulum. KLMA 70185 M9 sec Cue1p Ubc6p Ubc7p Hrd1p Hrd3p Der1p complex, no gene assigned.
- KLMA_70185_M9_misf_G4 -> KLMA_70185_M9_misf_G5 in the endoplasmic reticulum. KLMA 70185 M9 ERADM2 sec Cue1p Ubc6p Ubc7p Doa10p complex, no gene assigned.
- KLMA 70185 misfolding -> KLMA 70185 subunit in the cytoplasm. KLMA_70185_degradation_misfolding_c, no gene assigned.
- 275 ATP + 275 H2O + KLMA 70185 subunit -> 275 H+ + 275 ADP + 275 phosphate + 10 L-glycine + 15 L-serine + 7 L-glutamate + 4 L-glutamine + 2 L-aspartate + 10 L-alanine + 12 L-asparagine + 8 L-arginine + 13 L-threonine + 6 L-cysteine + 7 L-tryptophan + 4 L-methionine + 27 L-leucine + 13 L-valine + 14 L-isoleucine + 13 L-lysine + 4 L-proline + 10 L-histidine + 17 L-phenylalanine + 17 L-tyrosine in the cytoplasm. r_KLMA_70185_subunit_degradation, no gene assigned.
- KLMA_70185_M9_misf -> KLMA_70185_M9_misf2 in the endoplasmic reticulum. KLMA 70185 M9 cycle accumulation, no gene assigned.
- GDP-alpha-D-mannose[Golgi] + KLMA 70185 M8[Golgi] -> GDP[Golgi] + KLMA 70185 M8 GNG G1[Golgi] in the Golgi. KLMA 70185 M8 GLNG Golgi N linked glycosylation I sec Och1p complex, no gene assigned.
- GDP-alpha-D-mannose[Golgi] + KLMA 70185 M8 GNG G1[Golgi] -> GDP[Golgi] + KLMA 70185 M8 GNG G2[Golgi] in the Golgi. KLMA 70185 M8 GLNG Golgi N linked glycosylation II sec MPOLI complex, no gene assigned.
- 7.8 GDP-alpha-D-mannose[Golgi] + KLMA 70185 M8 GNG G2[Golgi] -> 7.8 GDP[Golgi] + KLMA 70185 M8 GNG G3[Golgi] in the Golgi. KLMA 70185 M8 GLNG Golgi N linked glycosylation III sec MPoLII complex, no gene assigned.
- GDP-alpha-D-mannose[Golgi] + KLMA 70185 M8 GNG G3[Golgi] -> GDP[Golgi] + KLMA 70185 M8 GNG G4[Golgi] in the Golgi. KLMA 70185 M8 GLNG Golgi N linked glycosylation II sec Mnn1p Mnn2p Mnn5p complex, no gene assigned.
- KLMA 70185 M8 GNG G4[Golgi] -> KLMA 70185 M8 GNG G4 mature[Golgi] in the Golgi. KLMA_70185_M8_GNG_G4 Mature, no gene assigned.
- KLMA_70186_misf -> KLMA_70186_misf_G1 in the endoplasmic reticulum. KLMA_70186_ERAD2B, no gene assigned.
- KLMA_70186_misf_G1 -> KLMA_70186_misf_G2 in the endoplasmic reticulum. KLMA_70186_ER no real function3, no gene assigned.
- KLMA_70186_misf_G2 -> KLMA_70186_misf_G3 in the endoplasmic reticulum. KLMA_70186_ER no real function4, no gene assigned.
- KLMA_70186_misf_G3 -> KLMA_70186_misf_G4 in the endoplasmic reticulum. KLMA 70186 GPImisfoldII, no gene assigned.
- KLMA_70186_misf_G4 -> KLMA_70186_misf_G5 in the endoplasmic reticulum. KLMA_70186_Survaliancecplx formation of misfoled protein_Yos9p_Hrd3p_Hrd1p_Usa1p_Der1p, no gene assigned.
- KLMA 70186 misf G6 -> KLMA 70186 misfolding in the cytoplasm. KLMA 70186 ERAD sec Dsk2p Rad23p Uba1p complex, no gene assigned.
- KLMA 70186 misfolding -> KLMA 70186 subunit in the cytoplasm. KLMA_70186_degradation_misfolding_c, no gene assigned.
- 674 ATP + 674 H2O + KLMA 70186 subunit -> 674 H+ + 674 ADP + 674 phosphate + 48 L-glycine + 37 L-serine + 22 L-glutamate + 8 L-glutamine + 15 L-aspartate + 49 L-alanine + 25 L-asparagine + 15 L-arginine + 28 L-threonine + 14 L-cysteine + 14 L-tryptophan + 14 L-methionine + 47 L-leucine + 37 L-valine + 42 L-isoleucine + 20 L-lysine + 17 L-proline + 6 L-histidine + 40 L-phenylalanine + 22 L-tyrosine in the cytoplasm. r_KLMA_70186_subunit_degradation, no gene assigned.
- KLMA_70186_misf -> KLMA_70186_misf2 in the endoplasmic reticulum. KLMA_70186_cycle_accumulation, no gene assigned.
- KLMA_70186[Golgi] -> KLMA 70186 mature[Golgi] in the Golgi. KLMA_70186 Mature, no gene assigned.
- KLMA_70191_OG_M1_M9_misf -> KLMA_70191_OG_M1_M9_misf_G1 in the endoplasmic reticulum. KLMA 70191 OG M1 M9 ERAD2B, no gene assigned.
- KLMA_70191_OG_M1_M9_misf_G3 -> KLMA_70191_OG_M1_M9_misf_G4 in the endoplasmic reticulum. KLMA 70191 OG M1 M9 GPImisfoldII, no gene assigned.
- KLMA_70191_OG_M1_M9_misf_G4 -> KLMA_70191_OG_M1_M9_misf_G5 in the endoplasmic reticulum. KLMA_70191_OG_M1_M9_Survaliancecplx formation of misfoled protein_Yos9p_Hrd3p_Hrd1p_Usa1p_Der1p, no gene assigned.
- KLMA 70191 misfolding -> KLMA 70191 subunit in the cytoplasm. KLMA_70191_degradation_misfolding_c, no gene assigned.
- 1465 ATP + 1465 H2O + KLMA 70191 subunit -> 1465 H+ + 1465 ADP + 1465 phosphate + 49 L-glycine + 102 L-serine + 61 L-glutamate + 39 L-glutamine + 64 L-aspartate + 59 L-alanine + 61 L-asparagine + 41 L-arginine + 87 L-threonine + 18 L-cysteine + 13 L-tryptophan + 32 L-methionine + 111 L-leucine + 89 L-valine + 76 L-isoleucine + 74 L-lysine + 37 L-proline + 21 L-histidine + 54 L-phenylalanine + 40 L-tyrosine in the cytoplasm. r_KLMA_70191_subunit_degradation, no gene assigned.
- KLMA_70191_OG_M1_M9_misf -> KLMA_70191_OG_M1_M9_misf2 in the endoplasmic reticulum. KLMA 70191 OG M1 M9 cycle accumulation, no gene assigned.
- 10 GDP-alpha-D-mannose[Golgi] + KLMA 70191 OG M1 M8[Golgi] -> 10 GDP[Golgi] + KLMA 70191 OG M1 M8 GNG G1[Golgi] in the Golgi. KLMA 70191 OG M1 M8 GLNG Golgi N linked glycosylation I sec Och1p complex, no gene assigned.
- 10 GDP-alpha-D-mannose[Golgi] + KLMA 70191 OG M1 M8 GNG G1[Golgi] -> 10 GDP[Golgi] + KLMA 70191 OG M1 M8 GNG G2[Golgi] in the Golgi. KLMA 70191 OG M1 M8 GLNG Golgi N linked glycosylation II sec MPOLI complex, no gene assigned.
- 78 GDP-alpha-D-mannose[Golgi] + KLMA 70191 OG M1 M8 GNG G2[Golgi] -> 78 GDP[Golgi] + KLMA 70191 OG M1 M8 GNG G3[Golgi] in the Golgi. KLMA 70191 OG M1 M8 GLNG Golgi N linked glycosylation III sec MPoLII complex, no gene assigned.
- 10 GDP-alpha-D-mannose[Golgi] + KLMA 70191 OG M1 M8 GNG G3[Golgi] -> 10 GDP[Golgi] + KLMA 70191 OG M1 M8 GNG G4[Golgi] in the Golgi. KLMA 70191 OG M1 M8 GLNG Golgi N linked glycosylation II sec Mnn1p Mnn2p Mnn5p complex, no gene assigned.
- 3 GDP-alpha-D-mannose[Golgi] + KLMA 70191 OG M1 M8 GNG G4[Golgi] -> 3 GDP[Golgi] + KLMA 70191 OG M1 M8 GNG G4 GOG G1[Golgi] in the Golgi. KLMA 70191 OG M1 M8 GNG G4 GLOG Golgi O linked manosylation I sec Kre2p ktr1p ktr3p complex, no gene assigned.
- 2 GDP-alpha-D-mannose[Golgi] + KLMA 70191 OG M1 M8 GNG G4 GOG G1[Golgi] -> 2 GDP[Golgi] + KLMA 70191 OG M1 M8 GNG G4 GOG G2[Golgi] in the Golgi. KLMA 70191 OG M1 M8 GNG G4 GLOG Golgi O linked manosylation II sec Mnn1p complex, no gene assigned.
- KLMA 70191 OG M1 M8 GNG G4 GOG G2[Golgi] -> KLMA 70191 OG M1 M8 GNG G4 GOG G2 mature[Golgi] in the Golgi. KLMA_70191_OG_M1_M8_GNG_G4_GOG_G2 Mature, no gene assigned.
- KLMA_70199_OG_M1_M9_misf -> KLMA_70199_OG_M1_M9_misf_G1 in the endoplasmic reticulum. KLMA 70199 OG M1 M9 ERAD2B, no gene assigned.
- KLMA_70199_OG_M1_M9_misf_G3 -> KLMA_70199_OG_M1_M9_misf_G4 in the endoplasmic reticulum. KLMA 70199 OG M1 M9 GPImisfoldII, no gene assigned.
- KLMA_70199_OG_M1_M9_misf_G4 -> KLMA_70199_OG_M1_M9_misf_G5 in the endoplasmic reticulum. KLMA 70199 OG M1 M9 sec Cue1p Ubc6p Ubc7p Hrd1p Hrd3p Der1p complex, no gene assigned.
- KLMA_70199_OG_M1_M9_misf_G4 -> KLMA_70199_OG_M1_M9_misf_G5 in the endoplasmic reticulum. KLMA 70199 OG M1 M9 ERADM2 sec Cue1p Ubc6p Ubc7p Doa10p complex, no gene assigned.
- KLMA 70199 misfolding -> KLMA 70199 subunit in the cytoplasm. KLMA_70199_degradation_misfolding_c, no gene assigned.
- 672 ATP + 672 H2O + KLMA 70199 subunit -> 672 H+ + 672 ADP + 672 phosphate + 28 L-glycine + 38 L-serine + 16 L-glutamate + 13 L-glutamine + 22 L-aspartate + 36 L-alanine + 25 L-asparagine + 13 L-arginine + 45 L-threonine + 2 L-cysteine + 10 L-tryptophan + 13 L-methionine + 62 L-leucine + 35 L-valine + 35 L-isoleucine + 22 L-lysine + 26 L-proline + 9 L-histidine + 43 L-phenylalanine + 25 L-tyrosine in the cytoplasm. r_KLMA_70199_subunit_degradation, no gene assigned.
- KLMA_70199_OG_M1_M9_misf -> KLMA_70199_OG_M1_M9_misf2 in the endoplasmic reticulum. KLMA 70199 OG M1 M9 cycle accumulation, no gene assigned.
- 5 GDP-alpha-D-mannose[Golgi] + KLMA 70199 OG M1 M8[Golgi] -> 5 GDP[Golgi] + KLMA 70199 OG M1 M8 GNG G1[Golgi] in the Golgi. KLMA 70199 OG M1 M8 GLNG Golgi N linked glycosylation I sec Och1p complex, no gene assigned.
- 5 GDP-alpha-D-mannose[Golgi] + KLMA 70199 OG M1 M8 GNG G1[Golgi] -> 5 GDP[Golgi] + KLMA 70199 OG M1 M8 GNG G2[Golgi] in the Golgi. KLMA 70199 OG M1 M8 GLNG Golgi N linked glycosylation II sec MPOLI complex, no gene assigned.
- 39 GDP-alpha-D-mannose[Golgi] + KLMA 70199 OG M1 M8 GNG G2[Golgi] -> 39 GDP[Golgi] + KLMA 70199 OG M1 M8 GNG G3[Golgi] in the Golgi. KLMA 70199 OG M1 M8 GLNG Golgi N linked glycosylation III sec MPoLII complex, no gene assigned.
- 5 GDP-alpha-D-mannose[Golgi] + KLMA 70199 OG M1 M8 GNG G3[Golgi] -> 5 GDP[Golgi] + KLMA 70199 OG M1 M8 GNG G4[Golgi] in the Golgi. KLMA 70199 OG M1 M8 GLNG Golgi N linked glycosylation II sec Mnn1p Mnn2p Mnn5p complex, no gene assigned.
- 3 GDP-alpha-D-mannose[Golgi] + KLMA 70199 OG M1 M8 GNG G4[Golgi] -> 3 GDP[Golgi] + KLMA 70199 OG M1 M8 GNG G4 GOG G1[Golgi] in the Golgi. KLMA 70199 OG M1 M8 GNG G4 GLOG Golgi O linked manosylation I sec Kre2p ktr1p ktr3p complex, no gene assigned.
- 2 GDP-alpha-D-mannose[Golgi] + KLMA 70199 OG M1 M8 GNG G4 GOG G1[Golgi] -> 2 GDP[Golgi] + KLMA 70199 OG M1 M8 GNG G4 GOG G2[Golgi] in the Golgi. KLMA 70199 OG M1 M8 GNG G4 GLOG Golgi O linked manosylation II sec Mnn1p complex, no gene assigned.
- KLMA 70199 OG M1 M8 GNG G4 GOG G2[Golgi] -> KLMA 70199 OG M1 M8 GNG G4 GOG G2 mature[Golgi] in the Golgi. KLMA_70199_OG_M1_M8_GNG_G4_GOG_G2 Mature, no gene assigned.
- KLMA_70202_M9_misf -> KLMA_70202_M9_misf_G1 in the endoplasmic reticulum. KLMA 70202 M9 ERAD2B, no gene assigned.
- KLMA_70202_M9_misf_G3 -> KLMA_70202_M9_misf_G4 in the endoplasmic reticulum. KLMA 70202 M9 GPImisfoldII, no gene assigned.
- KLMA_70202_M9_misf_G4 -> KLMA_70202_M9_misf_G5 in the endoplasmic reticulum. KLMA_70202_M9_Survaliancecplx formation of misfoled protein_Yos9p_Hrd3p_Hrd1p_Usa1p_Der1p, no gene assigned.
- KLMA 70202 misfolding -> KLMA 70202 subunit in the cytoplasm. KLMA_70202_degradation_misfolding_c, no gene assigned.
- 211 ATP + 211 H2O + KLMA 70202 subunit -> 211 H+ + 211 ADP + 211 phosphate + 7 L-glycine + 16 L-serine + 18 L-glutamate + 8 L-glutamine + 5 L-aspartate + 21 L-alanine + 7 L-asparagine + 7 L-arginine + 2 L-threonine + 4 L-methionine + 17 L-leucine + 8 L-valine + 7 L-isoleucine + 13 L-lysine + 10 L-proline + L-histidine + 6 L-phenylalanine + 7 L-tyrosine in the cytoplasm. r_KLMA_70202_subunit_degradation, no gene assigned.
- KLMA_70202_M9_misf -> KLMA_70202_M9_misf2 in the endoplasmic reticulum. KLMA 70202 M9 cycle accumulation, no gene assigned.
- GDP-alpha-D-mannose[Golgi] + KLMA 70202 M8[Golgi] -> GDP[Golgi] + KLMA 70202 M8 GNG G1[Golgi] in the Golgi. KLMA 70202 M8 GLNG Golgi N linked glycosylation I sec Och1p complex, no gene assigned.
- GDP-alpha-D-mannose[Golgi] + KLMA 70202 M8 GNG G1[Golgi] -> GDP[Golgi] + KLMA 70202 M8 GNG G2[Golgi] in the Golgi. KLMA 70202 M8 GLNG Golgi N linked glycosylation II sec MPOLI complex, no gene assigned.
- 7.8 GDP-alpha-D-mannose[Golgi] + KLMA 70202 M8 GNG G2[Golgi] -> 7.8 GDP[Golgi] + KLMA 70202 M8 GNG G3[Golgi] in the Golgi. KLMA 70202 M8 GLNG Golgi N linked glycosylation III sec MPoLII complex, no gene assigned.
- GDP-alpha-D-mannose[Golgi] + KLMA 70202 M8 GNG G3[Golgi] -> GDP[Golgi] + KLMA 70202 M8 GNG G4[Golgi] in the Golgi. KLMA 70202 M8 GLNG Golgi N linked glycosylation II sec Mnn1p Mnn2p Mnn5p complex, no gene assigned.
- KLMA 70202 M8 GNG G4[Golgi] -> KLMA 70202 M8 GNG G4 mature[Golgi] in the Golgi. KLMA_70202_M8_GNG_G4 Mature, no gene assigned.
- KLMA_70214_misf -> KLMA_70214_misf_G1 in the endoplasmic reticulum. KLMA_70214_ERAD2B, no gene assigned.
- KLMA_70214_misf_G1 -> KLMA_70214_misf_G2 in the endoplasmic reticulum. KLMA_70214_ER no real function3, no gene assigned.
- KLMA_70214_misf_G2 -> KLMA_70214_misf_G3 in the endoplasmic reticulum. KLMA_70214_ER no real function4, no gene assigned.
- KLMA_70214_misf_G3 -> KLMA_70214_misf_G4 in the endoplasmic reticulum. KLMA 70214 GPImisfoldII, no gene assigned.
- KLMA_70214_misf_G4 -> KLMA_70214_misf_G5 in the endoplasmic reticulum. KLMA_70214_Survaliancecplx formation of misfoled protein_Yos9p_Hrd3p_Hrd1p_Usa1p_Der1p, no gene assigned.
- KLMA 70214 misf G6 -> KLMA 70214 misfolding in the cytoplasm. KLMA 70214 ERAD sec Dsk2p Rad23p Uba1p complex, no gene assigned.
- KLMA 70214 misfolding -> KLMA 70214 subunit in the cytoplasm. KLMA_70214_degradation_misfolding_c, no gene assigned.
- 742 ATP + 742 H2O + KLMA 70214 subunit -> 742 H+ + 742 ADP + 742 phosphate + 43 L-glycine + 48 L-serine + 19 L-glutamate + 18 L-glutamine + 17 L-aspartate + 47 L-alanine + 21 L-asparagine + 18 L-arginine + 28 L-threonine + 19 L-cysteine + 9 L-tryptophan + 13 L-methionine + 62 L-leucine + 43 L-valine + 46 L-isoleucine + 23 L-lysine + 24 L-proline + 7 L-histidine + 40 L-phenylalanine + 27 L-tyrosine in the cytoplasm. r_KLMA_70214_subunit_degradation, no gene assigned.
- KLMA_70214_misf -> KLMA_70214_misf2 in the endoplasmic reticulum. KLMA_70214_cycle_accumulation, no gene assigned.
- KLMA_70214[Golgi] -> KLMA 70214 mature[Golgi] in the Golgi. KLMA_70214 Mature, no gene assigned.
- KLMA_70216_OG_M1_misf -> KLMA_70216_OG_M1_misf_G1 in the endoplasmic reticulum. KLMA 70216 OG M1 ERAD2B, no gene assigned.
- KLMA_70216_OG_M1_misf_G1 -> KLMA_70216_OG_M1_misf_G2 in the endoplasmic reticulum. KLMA_70216_OG_M1_ER no real function3, no gene assigned.
- KLMA_70216_OG_M1_misf_G2 -> KLMA_70216_OG_M1_misf_G3 in the endoplasmic reticulum. KLMA_70216_OG_M1_ER no real function4, no gene assigned.
- KLMA_70216_OG_M1_misf_G3 -> KLMA_70216_OG_M1_misf_G4 in the endoplasmic reticulum. KLMA 70216 OG M1 GPImisfoldII, no gene assigned.
- KLMA_70216_OG_M1_misf_G4 -> KLMA_70216_OG_M1_misf_G5 in the endoplasmic reticulum. KLMA_70216_OG_M1_Survaliancecplx formation of misfoled protein_Yos9p_Hrd3p_Hrd1p_Usa1p_Der1p, no gene assigned.
- KLMA 70216 misfolding -> KLMA 70216 subunit in the cytoplasm. KLMA_70216_degradation_misfolding_c, no gene assigned.
- 187 ATP + 187 H2O + KLMA 70216 subunit -> 187 H+ + 187 ADP + 187 phosphate + 22 L-glycine + 14 L-serine + 3 L-glutamate + L-glutamine + 2 L-aspartate + 11 L-alanine + 2 L-asparagine + 3 L-arginine + 4 L-threonine + 5 L-cysteine + 7 L-methionine + 18 L-leucine + 14 L-valine + 16 L-isoleucine + 4 L-lysine + 4 L-proline + 2 L-histidine + 8 L-phenylalanine + 5 L-tyrosine in the cytoplasm. r_KLMA_70216_subunit_degradation, no gene assigned.
- KLMA_70216_OG_M1_misf -> KLMA_70216_OG_M1_misf2 in the endoplasmic reticulum. KLMA 70216 OG M1 cycle accumulation, no gene assigned.
- 3 GDP-alpha-D-mannose[Golgi] + KLMA 70216 OG M1[Golgi] -> 3 GDP[Golgi] + KLMA 70216 OG M1 GOG G1[Golgi] in the Golgi. KLMA 70216 OG M1 GLOG Golgi O linked manosylation I sec Kre2p ktr1p ktr3p complex, no gene assigned.